Pasteurella_0 (cgj-tang/MAMBO_MCMC_run): Glycine, serine and threonine metabolism
Organism: an organism or community that the file does not name
17 reactions and 17 genes.
The model file names no subsystems; reactions are grouped by the subsystem or pathway that their identifiers have in BiGG, VMH, KEGG or MetaCyc, so a group may be only a fragment of its pathway.

reaction | equation | compartment | EC | gene rule | PMID
rxn01302_c0: L-Homoserine:NADP+ oxidoreductase | NADP + L-Homoserine ⇌ NADPH + H+ + L-Aspartate4-semialdehyde | cytosol_0 | 1.1.1.3 | kb|g.2884.peg.345 | -
rxn01301_c0: L-Homoserine:NAD+ oxidoreductase | NAD + L-Homoserine ⇌ NADH + H+ + L-Aspartate4-semialdehyde | cytosol_0 | 1.1.1.3 | kb|g.2884.peg.345 | -
rxn01011_c0: D-Glycerate:NADP+ 2-oxidoreductase | NAD + Glycerate ⇌ NADH + H+ + Hydroxypyruvate | cytosol_0 | 1.1.1.26, 1.1.1.29, 1.1.1.81 | kb|g.2884.peg.1196 | -
rxn01013_c0: D-Glycerate:NADP+ 2-oxidoreductase | NADP + Glycerate ⇌ NADPH + H+ + Hydroxypyruvate | cytosol_0 | 1.1.1.79, 1.1.1.81 | kb|g.2884.peg.1196 | -
rxn02914_c0: 3-Phosphoserine:2-oxoglutarate aminotransferase | 2-Oxoglutarate + phosphoserine ⇌ L-Glutamate + 3-Phosphonooxypyruvate | cytosol_0 | 2.6.1.52 | kb|g.2884.peg.1667 | -
rxn01101_c0: 3-Phospho-D-glycerate:NAD+ 2-oxidoreductase | NAD + 3-Phosphoglycerate ⇌ NADH + H+ + 3-Phosphonooxypyruvate | cytosol_0 | 1.1.1.95 | kb|g.2884.peg.1279 | -
rxn01300_c0: ATP:L-homoserine O-phosphotransferase | ATP + L-Homoserine ⇌ ADP + O-Phospho-L-homoserine | cytosol_0 | 2.7.1.39 | kb|g.2884.peg.489 | -
rxn01069_c0: O-Phospho-L-homoserine phospho-lyase (adding water) | H2O + O-Phospho-L-homoserine → Phosphate + H+ + L-Threonine | cytosol_0 | 4.2.3.1, 4.2.99.2 | kb|g.2884.peg.931 | -
rxn00737_c0: L-threonine ammonia-lyase | L-Threonine → NH3 + 2-Oxobutyrate | cytosol_0 | 4.3.1.19 | kb|g.2884.peg.566 | -
rxn00692_c0: 5,10-Methylenetetrahydrofolate:glycine hydroxymethyltransferase | H2O + Glycine + 5-10-Methylenetetrahydrofolate ⇌ L-Serine + Tetrahydrofolate | cytosol_0 | 2.1.2.1 | kb|g.2884.peg.509 | -
rxn01964_c0: L-Serine hydro-lyase (adding indoleglycerol-phosphate) | L-Serine + Indoleglycerol phosphate → H2O + L-Tryptophan + Glyceraldehyde3-phosphate | cytosol_0 | 4.2.1.20 | (kb|g.2884.peg.1090) and (kb|g.2884.peg.1202) | -
rxn00165_c0: L-serine ammonia-lyase | L-Serine → NH3 + Pyruvate | cytosol_0 | 4.2.1.13, 4.3.1.17, 4.3.1.19 | kb|g.2884.peg.1368 | -
rxn00337_c0: ATP:L-aspartate 4-phosphotransferase | ATP + L-Aspartate + H+ ⇌ ADP + 4-Phospho-L-aspartate | cytosol_0 | 2.7.2.4 | (kb|g.2884.peg.345) or (kb|g.2884.peg.1813) | -
rxn01643_c0: L-Aspartate-4-semialdehyde:NADP+ oxidoreductase (phosphorylating) | NADPH + 4-Phospho-L-aspartate → NADP + Phosphate + L-Aspartate4-semialdehyde | cytosol_0 | 1.2.1.11 | (kb|g.2884.peg.667) or (kb|g.2884.peg.1690) | -
rxn01102_c0: ATP:(R)-glycerate 3-phosphotransferase | ATP + Glycerate ⇌ ADP + 3-Phosphoglycerate | cytosol_0 | 2.7.1.31 | kb|g.2884.peg.1931 | -
rxn06493_c0: dihydrolipoylprotein:NAD+ oxidoreductase | NAD + Dihydrolipolprotein ⇌ NADH + H+ + Lipoylprotein | cytosol_0 | 1.8.1.4 | kb|g.2884.peg.1801 | -
rxn00420_c0: L-O-Phosphoserine phosphohydrolase | H2O + phosphoserine → Phosphate + L-Serine + H+ | cytosol_0 | 3.1.3.3 | kb|g.2884.peg.1682 | -

Genes: kb|g.2884.peg.345, kb|g.2884.peg.1196, kb|g.2884.peg.1279, kb|g.2884.peg.566, kb|g.2884.peg.931, kb|g.2884.peg.1090, kb|g.2884.peg.1202, kb|g.2884.peg.1667, kb|g.2884.peg.489, kb|g.2884.peg.509, kb|g.2884.peg.1368, kb|g.2884.peg.1813, kb|g.2884.peg.1931, kb|g.2884.peg.667, kb|g.2884.peg.1690, kb|g.2884.peg.1801, kb|g.2884.peg.1682